A KEGG organism pathway
Organism: Brevundimonas sp. LM2 (Prokaryotes > Bacteria > Alphaproteobacteria > Brevundimonas)
Derived from the reference map by orthology, which does not show that the pathway is active here.

Reactions
  1-Hydroxymethylnaphthalene => 1-Naphthaldehyde. 1-Hydroxymethylnaphthalene + NAD+ <=> 1-Naphthaldehyde + NADH + H+ (R06917, EC 1.1.1.1). Catalysed by S-(hydroxymethyl)glutathione dehydrogenase / alcohol dehydrogenase: BZG35_04925.
  (2-Naphthyl)methanol => 2-Naphthaldehyde. (2-Naphthyl)methanol + NAD+ <=> 2-Naphthaldehyde + NADH + H+ (R06927, EC 1.1.1.1). Catalysed by S-(hydroxymethyl)glutathione dehydrogenase / alcohol dehydrogenase: BZG35_04925.

Name of this pathway: Naphthalene degradation - Brevundimonas sp. LM2
KEGG pathway brl00626
Class: Metabolism > Xenobiotics biodegradation and metabolism
